Pantothenate and CoA biosynthesis - Helicobacter pylori oki128
KEGG pathway hpyd00770
Organism: Helicobacter pylori oki128 (Prokaryotes > Bacteria > Campylobacterota > Helicobacter)
Projected from a reference pathway through KEGG orthologs, so not all of it need apply to this organism.
Class: Metabolism > Metabolism of cofactors and vitamins

## Coenzyme A biosynthesis, pantothenate => CoA (module M00120, complete in this genome)
1. Pantothenate => D-4'-Phosphopantothenate. ATP + Pantothenate <=> ADP + D-4'-Phosphopantothenate (R03018, EC 2.7.1.33). Catalysed by type III pantothenate kinase: HPOKI128_04135.
2. D-4'-Phosphopantothenate => (R)-4'-Phosphopantothenoyl-L-cysteine. CTP + D-4'-Phosphopantothenate + L-Cysteine <=> CMP + Diphosphate + (R)-4'-Phosphopantothenoyl-L-cysteine (R04231, EC 6.3.2.5). Catalysed by phosphopantothenoylcysteine decarboxylase / phosphopantothenate---cysteine ligase: HPOKI128_04050.
3. (R)-4'-Phosphopantothenoyl-L-cysteine => Pantetheine 4'-phosphate. (R)-4'-Phosphopantothenoyl-L-cysteine <=> Pantetheine 4'-phosphate + CO2 (R03269, EC 4.1.1.36). Catalysed by phosphopantothenoylcysteine decarboxylase / phosphopantothenate---cysteine ligase: HPOKI128_04050.
4. Pantetheine 4'-phosphate <=> Dephospho-CoA. ATP + Pantetheine 4'-phosphate <=> Diphosphate + Dephospho-CoA (R03035, EC 2.7.7.3). Catalysed by pantetheine-phosphate adenylyltransferase: HPOKI128_06620.
5. Dephospho-CoA => CoA. ATP + Dephospho-CoA <=> ADP + CoA (R00130, EC 2.7.1.24). Catalysed by dephospho-CoA kinase: HPOKI128_04000.

## Pantothenate biosynthesis, valine/L-aspartate => pantothenate (module M00119, partly present)
1. L-Valine <=> 3-Methyl-2-oxobutanoic acid. L-Valine + 2-Oxoglutarate <=> 3-Methyl-2-oxobutanoic acid + L-Glutamate (R01214, EC 2.6.1.42). Catalysed by branched-chain amino acid aminotransferase: HPOKI128_06650.
2. 3-Methyl-2-oxobutanoic acid => 2-Dehydropantoate. 5,10-Methylenetetrahydrofolate + 3-Methyl-2-oxobutanoic acid + H2O <=> Tetrahydrofolate + 2-Dehydropantoate (R01226, EC 2.1.2.11). Catalysed by 3-methyl-2-oxobutanoate hydroxymethyltransferase: HPOKI128_02045.
3. 2-Dehydropantoate <=> (R)-Pantoate. Reaction R02472. No gene is listed for this step.
4. New starting compound: L-Aspartate => beta-Alanine. L-Aspartate <=> beta-Alanine + CO2 (R00489, EC 4.1.1.11). Catalysed by aspartate 1-decarboxylase: HPOKI128_06125.
5. (R)-Pantoate + beta-Alanine => Pantothenate. ATP + (R)-Pantoate + beta-Alanine <=> AMP + Diphosphate + Pantothenate (R02473, EC 6.3.2.1). Catalysed by pantoate--beta-alanine ligase: HPOKI128_07740.

## Further reactions
CoA + Apo-[acyl-carrier protein] => Acyl-carrier protein + Adenosine 3',5'-bisphosphate. CoA + Apo-[acyl-carrier protein] <=> Adenosine 3',5'-bisphosphate + Acyl-carrier protein (R01625, EC 2.7.8.7). Catalysed by holo-[acyl-carrier protein] synthase: HPOKI128_03865.
Pantetheine => Pantetheine 4'-phosphate. ATP + Pantetheine <=> ADP + Pantetheine 4'-phosphate (R02971, EC 2.7.1.33). Catalysed by type III pantothenate kinase: HPOKI128_04135.
N-((R)-Pantothenoyl)-L-cysteine => (R)-4'-Phosphopantothenoyl-L-cysteine. ATP + N-((R)-Pantothenoyl)-L-cysteine <=> ADP + (R)-4'-Phosphopantothenoyl-L-cysteine (R04391, EC 2.7.1.33). Catalysed by type III pantothenate kinase: HPOKI128_04135.

## Modules complete in this genome
Coenzyme A biosynthesis, pantothenate => CoA (M00120)
